Cardiolipin Biosynthesis CL(12:0/14:0/18:1(11Z)/22:0) (SMP0005477, PW006275)

Organism: Saccharomyces cerevisiae
Category: Metabolite Pathway / Metabolic

Description:
The biosynthesis of cardiolipin (CL) begins in the endoplasmic reticulum. Glycerone phosphate interacts with an NADPH resulting in the release of NADP and glycerol 3-phosphate. Glycerol 3-phosphate reacts with glycerol-3-phosphate O-acyltransferase resulting in the release of 1-acyl-sn-glycerol 3-phosphate (lysophosphatidic acid or LysoPA). The resulting compound reacts with an acyl-CoA via lysophosphatidate acyltransferase, resulting in the release of a phosphatidic acid (PA or 1,2-diacyl-sn-glycerol 3-phosphate). Phosphatidic acid is transported to the mitochondrial outer membrane. Once in, it gets transported into the mitochondrial inner membrane. The phosphatidic acid reacts with cytidine triphosphate through a phosphatidate cytidyltransferase resulting in the release of a CDP-diacylglycerol (CDP-DG). The resulting compound reacts with a glycerol 3-phosphate through a CDP-diacylglycerol-glycerol-3-phosphate 3-phosphatidyltransferase resulting in the release of cytidine monophosphate and phosphatidylglycerophosphate (PGP). PGP reacts with phosphatidylglycerophosphatase GEP4 resulting in the release of phosphatidylglycerol (PG). PG reacts with a CDP-DG through a cardiolipin synthase resulting in the release of CL and cytidine monophosphate. Cardiolipin remodelling begins with the removal of an acyl chain to form 1-monolysocardiolipin (1-MLCL) via the lipase Cld1p. This is followed by the enzyme Taz1p transferring an acyl chain from a phospholipid (e.g. phosphatidylcholine) to reform cardiolipin.

Steps:
1. Hydrogen Ion + Glycerone phosphate + NADPH => NADP + Glycerol 3-phosphate
2. (2E)-Hexadecenoyl-CoA + Glycerol 3-phosphate => Coenzyme A + 1-palmitoylglycerol 3-phosphate; catalyst: Glycerol-3-phosphate O-acyltransferase (GPT2, SCT1)
3. Palmityl-CoA + 1-palmitoylglycerol 3-phosphate => Coenzyme A + PA(12:0/14:0); catalyst: oleoyl-CoA: lysophosphatidate acyltransferase (LOA1, ALE1, TGL4, SLC1, TGL5)
4. Transport: PA(12:0/14:0) [Mitochondrial Outer Membrane] => PA(12:0/14:0) [Inner Membrane]; transporter: Ups1/Mdm35p heterodimer (UPS1, MDM35)
5. Transport: PA(12:0/14:0) [Endoplasmic Reticulum] => PA(12:0/14:0) [Mitochondrial Outer Membrane]; transporter: ERMES COMPLEX (MMM1, MDM12, MDM10, MDM34)
6. Cytidine triphosphate + Hydrogen Ion + PA(12:0/14:0) => CDP-DG(12:0/14:0) + Pyrophosphate; catalyst: Phosphatidate cytidylyltransferase (CDS1, TAM41); EC 2.7.7.41
7. CDP-DG(12:0/14:0) + Glycerol 3-phosphate => Cytidine monophosphate + PGP(16:0/16:0) + Hydrogen Ion; catalyst: CDP-diacylglycerol--glycerol-3-phosphate 3-phosphatidyltransferase (PGS1); EC 2.7.8.5
8. Water + PGP(16:0/16:0) => PG(16:0/16:0) + Phosphate; catalyst: Phosphatidylglycerophosphatase GEP4, mitochondrial (GEP4); EC 3.1.3.27
9. PG(16:0/16:0) + CDP-DG(18:1(11Z)/22:0) => Cytidine monophosphate + Hydrogen Ion + CL(12:0/14:0/18:1(11Z)/22:0); catalyst: Cardiolipin synthase (CMP-forming) (CRD1); EC 2.7.8.41
10. CL(12:0/14:0/18:1(11Z)/22:0) => CL(12:0/14:0/18:1(11Z)/22:0) (the change is not specified)
11. CL(12:0/14:0/18:1(11Z)/22:0) => 1-MLCL(0:0/16:0/16:0/16:0); catalyst: lipase Cldp1 (CENPK1137D_3078)
12. 1-MLCL(0:0/16:0/16:0/16:0) => 2-MLCL(16:0/16:0/16:0/0:0)
13. 2-MLCL(16:0/16:0/16:0/0:0) => 2-MLCL(16:0/16:0/16:0/0:0) (the change is not specified)
14. 2-MLCL(16:0/16:0/16:0/0:0) => CL(12:0/14:0/18:1(11Z)/22:0); catalyst: transacylase Taz1p (CENPK1137D_1833)

Proteins:
Glycerol-3-phosphate O-acyltransferase 2 (GPT2, P36148); Glycerol-3-phosphate O-acyltransferase 1 (SCT1, P32784); acyl-CoA:lyso-phospholipid acyltransferase (ALE1, Q08548); Probable 1-acyl-sn-glycerol-3-phosphate acyltransferase (SLC1, P33333); Lipase 4 (TGL4, P36165); Lysophosphatidic acid:oleoyl-CoA acyltransferase 1 (LOA1, Q06508); Lipase 5 (TGL5, Q12043); CDP-diacylglycerol--glycerol-3-phosphate 3-phosphatidyltransferase (PGS1, P25578); Phosphatidate cytidylyltransferase, mitochondrial (TAM41, P53230); Phosphatidylglycerophosphatase GEP4, mitochondrial (GEP4, P38812); Protein UPS1, mitochondrial (UPS1, Q05776); Mitochondrial distribution and morphology protein 34 (MDM34, P53083); Phosphatidate cytidylyltransferase (CDS1, P38221); Mitochondrial distribution and morphology protein 35 (MDM35, O60200); Maintenance of mitochondrial morphology protein 1 (MMM1, P41800); Mitochondrial distribution and morphology protein 10 (MDM10, P18409); Mitochondrial distribution and morphology protein 12 (MDM12, Q92328); Cardiolipin synthase (CMP-forming) (CRD1, Q07560); lipase Cldp1 (CENPK1137D_3078, N1P9W4); transacylase Taz1p (CENPK1137D_1833, N1NWI7)

Metabolites:
(2E)-Hexadecenoyl-CoA; 1-MLCL(0:0/16:0/16:0/16:0); 1-palmitoylglycerol 3-phosphate; 2-MLCL(16:0/16:0/16:0/0:0); CDP-DG(12:0/14:0); CDP-DG(18:1(11Z)/22:0); CL(12:0/14:0/18:1(11Z)/22:0); Coenzyme A; Cytidine monophosphate; Cytidine triphosphate; Glycerol 3-phosphate; Glycerone phosphate; Hydrogen Ion; NADP; NADPH; PA(12:0/14:0); PG(16:0/16:0); PGP(16:0/16:0); Palmityl-CoA; Phosphate; Pyrophosphate; Water

References:
PMID 8196651, PMID 7961476, PMID 15210723, PMID 7476212, PMID 8789261, PMID 9169874, PMID 11544256, PMID 8196765, PMID 24374639, PMID 7608137, PMID 1332308, PMID 8972579, PMID 8203164